One subsystem of Bacteroides vulgatus ATCC 8482 (cgj-tang/MAMBO_MCMC_run), a genome-scale metabolic model of Phocaeicola vulgatus ATCC 8482: 4 reactions and 3 genes.
The model file names no subsystems; reactions are grouped by the subsystem or pathway that their identifiers have in BiGG, VMH, KEGG or MetaCyc, so a group may be only a fragment of its pathway.

1. glutamine synthetase (uaaAgld), EC 6.3.1.2
   ATP + Ammonium + Undecaprenyl-diphospho-N-acetylmuramoyl-(N-acetylglucosamine)-L-alanyl-D-glutamyl-L-lysyl-D-alanyl-D-alanine → ADP + H+ + phosphate + Undecaprenyl-diphospho-N-acetylmuramoyl-(N-acetylglucosamine)-L-alanyl-D-glutaminyl-L-lysyl-D-alanyl-D-alanine  (cytosol)
   Genes: 435590.12.peg.3771

2. phospho-N-acetylmuramoyl-pentapeptide-transferase (gamma-glutamate), EC 2.7.8.13
   UDP-N-acetylmuramoyl-L-alanyl-gamma-D-glutamyl-L-lysyl-D-alanyl-D-alanine + Undecaprenyl phosphate → Undecaprenyl-diphospho-N-acetylmuramoyl-L-alanyl-gamma-D-glutamyl-L-lysyl-D-alanyl-D-alanine + UMP  (cytosol)
   Genes: 435590.12.peg.1502

3. UDP-N-acetylglucosamine-N-acetylmuramyl-(pentapeptide)pyrophosphoryl-undecaprenol N-acetylglucosamine transferase, EC 2.4.1.227
   Undecaprenyl-diphospho-N-acetylmuramoyl-L-alanyl-gamma-D-glutamyl-L-lysyl-D-alanyl-D-alanine + UDP-N-acetyl-alpha-D-glucosamine(2-) → H+ + Undecaprenyl-diphospho-N-acetylmuramoyl-(N-acetylglucosamine)-L-alanyl-gamma-D-glutamyl-L-lysyl-D-alanyl-D-alanine + UDP  (cytosol)
   Genes: 435590.12.peg.1499

4. glutamine synthetase (uaaGgla), EC 6.3.1.2
   ATP + Ammonium + Undecaprenyl-diphospho-N-acetylmuramoyl-(N-acetylglucosamine)-L-alanyl-gamma-D-glutamyl-L-lysyl-D-alanyl-D-alanine → ADP + H+ + phosphate + Undecaprenyl-diphospho-N-acetylmuramoyl-(N-acetylglucosamine)-L-alanyl-D-isoglutaminyl-L-lysyl-D-alanyl-D-alanine  (cytosol)
   Genes: 435590.12.peg.3771

Subsystem: Peptidoglycan Metabolism